map00310 in an organism or community that the file does not name
Subsystem of Bacillota_E_sp_3 (MetabioinfomicsLab/Sanguineti_2025_code), a genome-scale metabolic model of an organism or community that the file does not name. It holds 32 reactions and 6 genes.

- H2O + NADP + 2,5-Dioxopentanoate ⇌ 2 H+ + NADPH + 2-Oxoglutarate in the cytosol. 2,5-dioxopentanoate:NADP+ 5-oxidoreductase (EC 1.2.1.3, 1.1.1.70), encoded by mca_mca_bin_173119_contig_106599_1041_2027.
- L-Lysine ⇌ D-Lysine in the cytosol. lysine racemase (EC 5.1.1.5), encoded by mca_mca_bin_173119_contig_35927_468_1523.
- H+ + L-Lysine → CO2 + Cadaverine in the cytosol. L-lysine carboxy-lyase (cadaverine-forming) (EC 4.1.1.18), encoded by mca_mca_bin_173119_contig_53402_1814_51.
- L-Arginine ⇌ D-Arginine in the cytosol. arginine racemase (EC 5.1.1.9), encoded by mca_mca_bin_173119_contig_35927_468_1523.
- Ornithine ⇌ D-Ornithine in the cytosol. ornithine racemase (EC 5.1.1.9), encoded by mca_mca_bin_173119_contig_35927_468_1523.
- H2O + NAD + Acetaldehyde → 2 H+ + NADH + Acetate in the cytosol. Acetaldehyde:NAD+ oxidoreductase (EC 1.2.1.3, 1.1.1.70), encoded by mca_mca_bin_173119_contig_106599_1041_2027.
- 2 H+ + NADH + beta-Alanine ⇌ H2O + NAD + 3-Aminopropanal in the cytosol. 3-aminopropanal:NAD+ oxidoreductase (EC 1.2.1.3, 1.1.1.70), encoded by mca_mca_bin_173119_contig_106599_1041_2027.
- H2O + NAD + D-Glyceraldehyde → 2 H+ + NADH + Glycerate in the cytosol. D-Glyceraldehyde:NAD+ oxidoreductase (EC 1.2.1.3, 1.1.1.70), encoded by mca_mca_bin_173119_contig_106599_1041_2027.
- H2O + NADP + 4-Aminobutanal → 2 H+ + NADPH + GABA in the cytosol. 4-Aminobutyraldehyde:NAD+ oxidoreductase (EC 1.2.1.3, 1.1.1.70), encoded by mca_mca_bin_173119_contig_106599_1041_2027.
- H2O + NAD + Saccharopine ⇌ H+ + NADH + L-Glutamate + 2-Aminoadipate 6-semialdehyde in the cytosol. N6-(L-1,3-Dicarboxypropyl)-L-lysine:NAD+ oxidoreductase (EC 1.5.1.9), encoded by mca_mca_bin_173119_contig_40410_2380_3222.
- H2O + NAD + 4-Aminobutanal → 2 H+ + NADH + GABA in the cytosol. 4-aminobutanal:NAD+ 1-oxidoreductase (EC 1.2.1.3, 1.1.1.70), encoded by mca_mca_bin_173119_contig_106599_1041_2027.
- H2O + NAD + Indoleacetaldehyde ⇌ 2 H+ + NADH + Indoleacetate in the cytosol. Indole-3-acetaldehyde:NAD+ oxidoreductase (EC 1.2.1.3, 1.1.1.70), encoded by mca_mca_bin_173119_contig_106599_1041_2027.
- H2O + NAD + 2-Propyn-1-al ⇌ 2 H+ + NADH + Propynoate in the cytosol. 2-Propyn-1-al:NAD+ oxidoreductase (EC 1.2.1.3, 1.1.1.70), encoded by mca_mca_bin_173119_contig_106599_1041_2027.
- 2 H2O + NAD + Glucurone → 3 H+ + NADH + D-Glucarate in the cytosol. D-Glucuronolactone:NAD+ oxidoreductase (EC 1.2.1.3, 1.1.1.70), encoded by mca_mca_bin_173119_contig_106599_1041_2027.
- L-beta-Lysine ⇌ (3S,5S)-3,5-Diaminocaproate in the cytosol. (3S)-3,6-Diaminohexanoate 5,6-aminomutase (EC 5.4.3.3), encoded by mca_mca_bin_173119_contig_155132_769_56.
- H2O + NAD + 4-Trimethylammoniobutanal ⇌ 2 H+ + NADH + gamma-butyrobetaine in the cytosol. 4-Trimethylammoniobutanal:NAD+ 1-oxidoreductase (EC 1.2.1.3, 1.1.1.70), encoded by mca_mca_bin_173119_contig_106599_1041_2027.
- H2O + NAD + Protocatechuatealdehyde ⇌ 2 H+ + NADH + Homoprotocatechuate in the cytosol. 3,4-Dihydroxyphenylacetaldehyde:NAD+ oxidoreductase (EC 1.2.1.3, 1.1.1.70), encoded by mca_mca_bin_173119_contig_106599_1041_2027.
- H2O + NAD + 3-Oxo-2-methylpropanoate ⇌ 2 H+ + NADH + Methylmalonate in the cytosol. (S)-Methylmalonate semialdehyde:NAD+ oxidoreductase (EC 1.2.1.3, 1.1.1.70), encoded by mca_mca_bin_173119_contig_106599_1041_2027.
- H2O + NAD + Imidazole acetaldehyde ⇌ 2 H+ + NADH + 4-Imidazoleacetate in the cytosol. Imidazole acetaldehyde:NAD+ oxidoreductase (EC 1.2.1.3, 1.1.1.70), encoded by mca_mca_bin_173119_contig_106599_1041_2027.
- H2O + NAD + 3alpha,7alpha-Dihydroxy-5beta-cholestan-26-al ⇌ 2 H+ + NADH + 3alpha,7alpha-Dihydroxy-5beta-cholestanate in the cytosol. 3alpha,7alpha-Dihydroxy-5beta-cholestan-26-al:NAD+ oxidoreductase (EC 1.2.1.3, 1.1.1.70), encoded by mca_mca_bin_173119_contig_106599_1041_2027.
- H2O + NAD + 3,4-Dihydroxymandelaldehyde ⇌ 2 H+ + NADH + Dihydroxymandelic acid in the cytosol. 3,4-Dihydroxymandelaldehyde:NAD+ oxidoreductase (EC 1.2.1.3, 1.1.1.70), encoded by mca_mca_bin_173119_contig_106599_1041_2027.
- H2O + NAD + 3-Methoxy-4-hydroxyphenylglycolaldehyde ⇌ 2 H+ + NADH + Vanillylmandelic acid in the cytosol. 3-Methoxy-4-hydroxyphenylglycolaldehyde:NAD+ oxidoreductase (EC 1.2.1.3, 1.1.1.70), encoded by mca_mca_bin_173119_contig_106599_1041_2027.
- H2O + NAD + 5-Hydroxyindoleacetaldehyde ⇌ 2 H+ + NADH + 5-Hydroxyindoleacetate in the cytosol. 5-Hydroxyindoleacetaldehyde:NAD+ oxidoreductase (EC 1.2.1.3, 1.1.1.70), encoded by mca_mca_bin_173119_contig_106599_1041_2027.
- H2O + NAD + N4-Acetylaminobutanal ⇌ 2 H+ + NADH + 4-Acetamidobutanoate in the cytosol. N4-Acetylaminobutanal:NAD+ oxidoreductase (EC 1.2.1.3, 1.1.1.70), encoded by mca_mca_bin_173119_contig_106599_1041_2027.
- H2O + NAD + 2-Chloroethanal ⇌ 2 H+ + NADH + Chloroacetic acid in the cytosol. Chloroacetaldehyde:NAD+ oxidoreductase (EC 1.2.1.3, 1.1.1.70), encoded by mca_mca_bin_173119_contig_106599_1041_2027.
- H2O + NAD + Perillaldehyde ⇌ 2 H+ + NADH + Perillic acid in the cytosol. Aldehyde:NAD+ oxidoreductase (EC 1.2.1.3, 1.1.1.70), encoded by mca_mca_bin_173119_contig_106599_1041_2027.
- H+ + NADH + 3-Oxoadipyl-CoA → NAD + (3S)-3-Hydroxyadipyl-CoA in the cytosol. (S)-3-hydroxyacyl-CoA:NAD+ oxidoreductase (EC 1.1.1.157), encoded by mca_mca_bin_173119_contig_40410_2449_3222.
- H2O + NAD + octanal ⇌ 2 H+ + NADH + octanoate in the cytosol. 1-octanal dehydrogenase (NAD+) (EC 1.2.1.3, 1.1.1.70), encoded by mca_mca_bin_173119_contig_106599_1041_2027.
- H2O + NAD + 1-Octanal ⇌ 2 H+ + NADH + octanoate in the cytosol. fatty aldehyde dehydrogenase (EC 1.2.1.3, 1.1.1.70), encoded by mca_mca_bin_173119_contig_106599_1041_2027.
- H2O + NADP + Acetaldehyde → 2 H+ + NADPH + Acetate in the cytosol. aldehyde dehydrogenase, putative / antiquitin, putative (EC 1.2.1.3, 1.1.1.70), encoded by mca_mca_bin_173119_contig_106599_1041_2027.
- H2O + NAD + 3-Butyn-1-al ⇌ 2 H+ + NADH + 3-Butynoate in the cytosol. 3-Butyn-1-al:NAD+ oxidoreductase (EC 1.2.1.3, 1.1.1.70), encoded by mca_mca_bin_173119_contig_106599_1041_2027.
- H2O + NAD + 2-Oxopropanal → 2 H+ + NADH + Pyruvate in the cytosol. ALDEHYDE DEHYDROGENASE (EC 1.2.1.3, 1.1.1.70), encoded by mca_mca_bin_173119_contig_106599_1041_2027.